Nucleotide sugar metabolism in Staphylococcus capitis VCU116
Subsystem of AGORA2 Staphylococcus capitis VCU116, a genome-scale metabolic model of Staphylococcus capitis VCU116, version 2.01. It holds 4 reactions and 7 genes.

reaction | equation | compartment | EC | gene rule | PMID
CDP-3,6-dideoxy-D-glucose 2-epimerase | CDP-3,6-dideoxy-D-glucose <-> CDP-3,6-dideoxy-D-mannose | cytosol | - | SEVCU116_RS04965 or WP_002435778.1 | -
ADP:glucose-1-phosphate adenylyltransferase | ADP + D-Glucose 1-phosphate + H+ <-> ADP alpha-D-glucoside(2-) + phosphate | cytosol | - | WP_002436216.1 | -
ADP:D-ribose-5-phosphate adenylyltransferase | ADP + H+ + alpha-D-Ribose 5-phosphate <-> ADPribose + phosphate | cytosol | - | WP_002433252.1 or SEVCU116_RS06090 | -
ATP:D-ribose-5-phosphate 1-phosphotransferase | ATP + alpha-D-Ribose 5-phosphate <-> ADP + H+ + D-Ribose 1,5-bisphosphate | cytosol | - | WP_002435782.1 or SEVCU116_RS05005 | -

Genes: SEVCU116_RS04965, WP_002435778.1, WP_002436216.1, WP_002433252.1, SEVCU116_RS06090, WP_002435782.1, SEVCU116_RS05005